Organism: Homo sapiens
Category: Metabolic

## Steps
1. NADH + Dihydroxyacetone phosphate + Hydrogen Ion => NAD + Glycerol 3-phosphate; enzyme: Glycerol-3-phosphate dehydrogenase [NAD(+)], cytoplasmic (GPD1)
2. Isodocosanoyl-CoA + Glycerol 3-phosphate => Coenzyme A + LPA(i-22:0/0:0); enzyme: Glycerol-3-phosphate acyltransferase 1, mitochondrial (GPAM)
3. LPA(i-22:0/0:0) + Decanoyl-CoA => Coenzyme A + PA(i-22:0/10:0); enzyme: 1-acyl-sn-glycerol-3-phosphate acyltransferase alpha (AGPAT1)
4. PA(i-22:0/10:0) + Water => DG(i-22:0/10:0/0:0) + Phosphate; enzyme: Phosphatidate phosphatase LPIN1 (LPIN1)
5. Anteisopentadecanoyl-CoA + DG(i-22:0/10:0/0:0) => Coenzyme A + TG(i-22:0/10:0/a-15:0); enzyme: Diacylglycerol O-acyltransferase 1 (DGAT1)

## Linked pathways
Glycolysis via Dihydroxyacetone phosphate

## Proteins
Glycerol-3-phosphate acyltransferase 1, mitochondrial (GPAM, Q9HCL2); Glycerol-3-phosphate dehydrogenase [NAD(+)], cytoplasmic (GPD1, P21695); 1-acyl-sn-glycerol-3-phosphate acyltransferase alpha (AGPAT1, Q99943); Diacylglycerol O-acyltransferase 1 (DGAT1, O75907); Phosphatidate phosphatase LPIN1 (LPIN1, Q14693)

## Metabolites
Anteisopentadecanoyl-CoA; Coenzyme A; DG(i-22:0/10:0/0:0); Decanoyl-CoA; Dihydroxyacetone phosphate; Glycerol 3-phosphate; Hydrogen Ion; Isodocosanoyl-CoA; LPA(i-22:0/0:0); NAD; NADH; PA(i-22:0/10:0); Phosphate; TG(i-22:0/10:0/a-15:0); Water

## Description
A triglyceride (TG, triacylglycerol, TAG, or triacylglyceride) is an ester derived from glycerol and three fatty acids. Triglycerides are the main constituents of body fat in humans and other animals, as well as vegetable fat. They are also present in the blood to enable the bidirectional transference of adipose fat and blood glucose from the liver, and are a major component of human skin oils. (Wikipedia) De novo biosynthesis of triglycerides is also known as the phosphatidic acid pathway, and it is mainly associated with the liver and adipose tissue. All membrane-localized enzymes are coloured dark green in the image. First, dihydroxyacetone phosphate (or glycerone phosphate) from glycolysis is used by the cytosolic enzyme glycerol-3-phosphate dehydrogenase [NAD(+)] to synthesize sn-glycerol 3-phosphate. Second, the mitochondrial outer membrane enzyme glycerol-3-phosphate acyltransferase esterifies an acyl-group to the sn-1 position of sn-glycerol 3-phosphate to form 1-acyl-sn-glycerol 3-phosphate (lysophosphatidic acid or LPA). The next three steps are localized to the endoplasmic reticulum membrane. The enzyme 1-acyl-sn-glycerol-3-phosphate acyltransferase converts LPA into phosphatidic acid (1,2-diacyl-sn-glycerol 3-phosphate) by esterifying an acyl-group to the sn-2 position of the glycerol backbone. Next, magnesium-dependent phosphatidate phosphatase catalyzes the conversion of phosphatidic acid into diacylglycerol. Last, the enzyme diacylglycerol O-acyltransferase synthesizes triacylglycerol from diacylglycerol and a fatty acyl-CoA.

## References
PMID 18238778, PMID 21873652, PMID 16214399, PMID 8944226, PMID 24549054, PMID 7772607, PMID 14702039, PMID 17974005

Pathway: De Novo Triacylglycerol Biosynthesis TG(i-22:0/10:0/a-15:0) (SMP0041593, PW042497)